Tyrosine metabolism in Serratia liquefaciens
Subsystem of Serratia_liquefaciens_S38_bc38 (TheMEMOLab/SalmonMicrobialGenomeAtlas_SMGA), a genome-scale metabolic model of Serratia liquefaciens. It holds 15 reactions and 23 genes.

1. 3-Hydroxy-L-Tyrosine Carboxy-Lyase, EC 4.1.1.28
   L-dopa + H+ -> CO2 + Dopamine  (cytosol)
   Genes: Serratia_liquefaciens_S38_bc38__testmultiplegenomes.RAST.CDS.4926

2. 4 carboxy 2 hydroxymuconate 6 semialdehyde dehydrogenase
   5-Carboxymethyl-2-hydroxymuconate semialdehyde + H2O + NAD+ -> 5-Carboxymethyl-2-hydroxymuconate + 2 H+ + NADH  (cytosol)
   Genes: Serratia_liquefaciens_S38_bc38__testmultiplegenomes.RAST.CDS.2443

3. 5 carboxymethyl 2 hydroxymuconate delta isomerase
   5-Carboxymethyl-2-hydroxymuconate <-> 5-Carboxy-2-oxohept-3-enedioate  (cytosol)
   Genes: Serratia_liquefaciens_S38_bc38__testmultiplegenomes.RAST.CDS.2441

4. 5 carboxy 2 oxohept 3 enedioate decarboxylation
   5-Carboxy-2-oxohept-3-enedioate + H+ -> 2-Hydroxyhepta-2-4-dienedioate + CO2  (cytosol)
   Genes: Serratia_liquefaciens_S38_bc38__testmultiplegenomes.RAST.CDS.2444 or Serratia_liquefaciens_S38_bc38__testmultiplegenomes.RAST.CDS.2445

5. 2-hydroxyhepta-2,4-diene-1,7-dioate isomerase
   2-Hydroxyhepta-2-4-dienedioate <-> 2-Oxohept-3-ene-1,7-dioate  (cytosol)
   Genes: Serratia_liquefaciens_S38_bc38__testmultiplegenomes.RAST.CDS.2444

6. 2-oxo-hept-3-ene-1,7-dioate hydratase, EC 4.2.1.-
   2-Oxohept-3-ene-1,7-dioate + H2O -> 2,4-Dihydroxyhept-2-enedioate  (cytosol)
   Genes: Serratia_liquefaciens_S38_bc38__testmultiplegenomes.RAST.CDS.2440

7. 2,4-dihydroxyhept-2-ene-1,7-dioic acid aldolase, EC 4.1.2, 4.1.2.52
   2,4-Dihydroxyhept-2-enedioate -> Pyruvate + Succinic semialdehyde  (cytosol)
   Genes: Serratia_liquefaciens_S38_bc38__testmultiplegenomes.RAST.CDS.383 or Serratia_liquefaciens_S38_bc38__testmultiplegenomes.RAST.CDS.2439

8. Fumarylacetoacetase, EC 3.7.1.2
   4-fumarylacetoacetate(2-) + H2O -> Acetoacetate + Fumarate + H+  (cytosol)
   Genes: Serratia_liquefaciens_S38_bc38__testmultiplegenomes.RAST.CDS.459

9. Arogenate dehydrogenase (NAD+)
   L-Arogenate + NAD+ <-> CO2 + NADH + L-tyrosine  (cytosol)
   Genes: Serratia_liquefaciens_S38_bc38__testmultiplegenomes.RAST.CDS.2208

10. 2-iminoacetate synthase
   S-Adenosyl-L-methionine + NADPH + L-tyrosine <-> 5-Deoxyadenosine + H+ + Iminoglycine + L-methionine + NADP+ + p-Cresol  (cytosol)
   Genes: Serratia_liquefaciens_S38_bc38__testmultiplegenomes.RAST.CDS.2740

11. L-Tyrosine Carboxy-Lyase, EC 4.1.1.25, 4.1.1.28
   H+ + L-tyrosine -> CO2 + Tyramine  (cytosol)
   Genes: Serratia_liquefaciens_S38_bc38__testmultiplegenomes.RAST.CDS.4926

12. Tyrosine Transaminase, EC 2.6.1.1, 2.6.1.5, 2.6.1.57
   2-Oxoglutarate + L-tyrosine <-> 3-(4-hydroxyphenyl)pyruvate + L-glutamate  (cytosol)
   Genes: Serratia_liquefaciens_S38_bc38__testmultiplegenomes.RAST.CDS.4886 or Serratia_liquefaciens_S38_bc38__testmultiplegenomes.RAST.CDS.3491 or Serratia_liquefaciens_S38_bc38__testmultiplegenomes.RAST.CDS.3491 or (Serratia_liquefaciens_S38_bc38__testmultiplegenomes.RAST.CDS.4515 or Serratia_liquefaciens_S38_bc38__testmultiplegenomes.RAST.CDS.1268 or Serratia_liquefaciens_S38_bc38__testmultiplegenomes.RAST.CDS.4889 or Serratia_liquefaciens_S38_bc38__testmultiplegenomes.RAST.CDS.4139 or Serratia_liquefaciens_S38_bc38__testmultiplegenomes.RAST.CDS.1653 or Serratia_liquefaciens_S38_bc38__testmultiplegenomes.RAST.CDS.4522 or Serratia_liquefaciens_S38_bc38__testmultiplegenomes.RAST.CDS.874) or Serratia_liquefaciens_S38_bc38__testmultiplegenomes.RAST.CDS.1382

13. prephenate dehydrogenase, EC 1.3.1.12
   NAD+ + Prephenate -> 3-(4-hydroxyphenyl)pyruvate + CO2 + NADH  (cytosol)
   Genes: Serratia_liquefaciens_S38_bc38__testmultiplegenomes.RAST.CDS.2208 or Serratia_liquefaciens_S38_bc38__testmultiplegenomes.RAST.CDS.1291

14. PrephenateNADP+ oxidoreductase(decarboxylating), EC 1.3.1.13
   NADP+ + Prephenate -> 3-(4-hydroxyphenyl)pyruvate + CO2 + NADPH  (cytosol)
   Genes: Serratia_liquefaciens_S38_bc38__testmultiplegenomes.RAST.CDS.2208

15. S-Formylglutathione Hydralase
   S-formylglutathionate(1-) + H2O -> Formate + Reduced glutathione + H+  (cytosol)
   Genes: Serratia_liquefaciens_S38_bc38__testmultiplegenomes.RAST.CDS.1441